Lipopolysaccharide biosynthesis in Campylobacter coli 90 3
Subsystem of AGORA2 Campylobacter coli 90 3, a genome-scale metabolic model of Campylobacter coli 90 3, version 2.01. It holds 30 reactions and 20 genes.

- D-Arabinose 5-phosphate + Water + Phosphoenolpyruvate ⇌ 3-Deoxy-D-manno-octulosonate 8-phosphate + hydrogenphosphate in the cytosol. 3-deoxy-D-manno-octulosonic-acid 8-phosphate synthease, reversible (EC 2.5.1.55), encoded by CCO10_RS07965.
- Water + 3-Deoxy-D-manno-octulosonate 8-phosphate → 3-Deoxy-D-manno-2-octulosonate + hydrogenphosphate in the cytosol. 3-deoxy-manno-octulosonate-8-phosphatase (EC 3.1.3.45), encoded by FOC43_RS04305 [WP_002776387.1] or CCO10_RS03105.
- CTP + 3-Deoxy-D-manno-2-octulosonate → CMP-3-deoxy-D-manno-octulosonate + Diphosphate in the cytosol. 3-deoxy-manno-octulosonate cytidylyltransferase (EC 2.7.7.38), encoded by (CCO10_RS04785 or WP_002780354.1) or (WP_002783928.1 or CCO10_RS04340).
- CMP-3-deoxy-D-manno-octulosonate + KDO-lipid IV(A) ⇌ CMP + proton + KDO(2)-lipid IV(A) in the cytosol. 3-deoxy-D-manno-octulosonic acid transferase (EC 2.4.99.13), no gene assigned.
- Dodecanoyl-ACP (n-C12:0ACP) + KDO(2)-lipid IV(A) → acyl carrier protein + KDO(2)-lipid IV(A) with laurate in the cytosol. Endotoxin Synthesis (lauroyl transferase) (EC 2.3.1.-), encoded by CCO10_RS05200.
- KDO(2)-lipid IV(A) with laurate + Myristoyl-ACP (n-C14:0ACP) → acyl carrier protein + KDO(2)-lipid (A) in the cytosol. Endotoxin Synthesis (myristoyl transferase) (EC 2.3.1.-), no gene assigned.
- ADP-L-glycero-D-manno-heptose + KDO(2)-lipid (A) → ADP + proton + heptosyl-kdo2-lipidA in the cytosol. heptosyltransferase I (LPS core synthesis) (EC 2.4.1.-), encoded by WP_002783682.1 or CCO10_RS05195.
- ADP-L-glycero-D-manno-heptose + heptosyl-kdo2-lipidA → ADP + proton + heptosyl-heptosyl-kdo2-lipidA in the cytosol. heptosyltransferase II (LPS core synthesis) (EC 2.4.1.-), encoded by CCO10_RS08645.
- ATP + heptosyl-heptosyl-kdo2-lipidA → ADP + proton + phospho-heptosyl-heptosyl-kdo2-lipidA in the cytosol. LPS heptose kinase I (LPS core synthesis) (EC 2.7.1.166), no gene assigned.
- ADP-L-glycero-D-manno-heptose + phospho-heptosyl-heptosyl-kdo2-lipidA → ADP + proton + heptosyl-phospho-heptosyl-heptosyl-kdo2-lipidA in the cytosol. heptosyltransferase III (LPS core synthesis) (EC 2.4.1.-), no gene assigned.
- ATP + heptosyl-phospho-heptosyl-heptosyl-kdo2-lipidA → ADP + proton + phospho-heptosyl-phospho-heptosyl-heptosyl-kdo2-lipidA in the cytosol. LPS heptose kinase II (LPS core synthesis) (EC 2.7.1.167), no gene assigned.
- CMP-3-deoxy-D-manno-octulosonate + phospho-heptosyl-phospho-heptosyl-heptosyl-kdo2-lipidA → CMP + proton + kdo-phospho-heptosyl-phospho-heptosyl-heptosyl-kdo2-lipidA in the cytosol. 3-deoxy-D-manno-octulosonic acid transferase III (LPS core biosynthesis) (EC 2.4.99.12), no gene assigned.
- dTDP-L-rhamnose + kdo-phospho-heptosyl-phospho-heptosyl-heptosyl-kdo2-lipidA → dTDP + proton + inner core oligosaccharide lipid A (E coli) in the cytosol. rhamnosyltransferase I (LPS core biosynthesis) (EC 2.4.1.-), no gene assigned.
- inner core oligosaccharide lipid A (E coli) + UDPglucose → glucosyl-inner core oligosaccharide lipid A + proton + UDP in the cytosol. glucosyltransferase I (LPS core synthesis) (EC 2.4.1.-), no gene assigned.
- glucosyl-inner core oligosaccharide lipid A + UDPglucose → galactosyl-glucosyl-inner core oligosaccharide lipid A + proton + UDP in the cytosol. galactosyltransferase I (LPS core synthesis) (EC 2.4.1.-), no gene assigned.
- galactosyl-glucosyl-inner core oligosaccharide lipid A + UDPglucose → glucosyl-galactosyl-glucosyl-inner core oligosaccharide lipid A + proton + UDP in the cytosol. glucosyltransferase II (LPS core synthesis) (EC 2.4.1.-), no gene assigned.
- glucosyl-galactosyl-glucosyl-inner core oligosaccharide lipid A + UDPglucose → glucosyl-glucosyl-galactosyl-glucosyl-inner core oligosaccharide lipid A + proton + UDP in the cytosol. glucosyltransferase III (LPS core synthesis) (EC 2.4.1.-), no gene assigned.
- ADP-L-glycero-D-manno-heptose + glucosyl-glucosyl-galactosyl-glucosyl-inner core oligosaccharide lipid A → ADP + core oligosaccharide lipid A + proton in the cytosol. heptosyltransferase IV (LPS core synthesis) (EC 2.4.1.56), no gene assigned.
- CMP-3-deoxy-D-manno-octulosonate + 2,3,23-Tetrakis(beta-hydroxymyristoyl)-D-glucosaminyl-1,6-beta-D-glucosamine 1,4-bisphosphate → CMP + proton + KDO-lipid IV(A) in the cytosol. 3-deoxy-D-manno-octulosonic acid transferase (EC 2.4.99.12), no gene assigned.
- Sedoheptulose 7-phosphate ⇌ D-Glycero-D-manno-heptose 7-phosphate in the cytosol. sedoheptulose 7-phosphate isomerase (reversible) (EC 5.3.1.-), no gene assigned.
- ATP + D-Glycero-D-manno-heptose 7-phosphate → ADP + D-Glycero-D-manno-heptose 1,7-bisphosphate + proton in the cytosol. D-glycero-D-manno-heptose 7-phosphate kinase (EC 2.7.1.167, 2.7.7.70), no gene assigned.
- D-Glycero-D-manno-heptose 1,7-bisphosphate + Water → D-Glycero-D-manno-heptose 1-phosphate + hydrogenphosphate in the cytosol. D-glycero-D-manno-heptose 1,7-bisphosphate phosphatase (EC 3.1.3.82, 3.1.3.83), encoded by CCO10_RS08625.
- ATP + D-Glycero-D-manno-heptose 1-phosphate + proton → ADP-D-glycero-D-manno-heptose + Diphosphate in the cytosol. D-glycero-D-manno-hepose 1-phosphate adenyltransferase (EC 2.7.1.167, 2.7.7.70), no gene assigned.
- ADP-D-glycero-D-manno-heptose → ADP-L-glycero-D-manno-heptose in the cytosol. ADP-D-glycero-D-manno-heptose epimerase (EC 5.1.3.20), encoded by CCO10_RS08630.
- dTDP-4-dehydro-6-deoxy-L-mannose(2-) + proton + Nicotinamide adenine dinucleotide phosphate - reduced ⇌ dTDP-L-rhamnose + Nicotinamide adenine dinucleotide phosphate in the cytosol. dTDP-4-dehydrorhamnose reductase, reversible (EC 1.1.1.133), no gene assigned.
- Water + UDP-3-O-(3-hydroxytetradecanoyl)-N-acetylglucosamine → Acetate + UDP-3-O-(3-hydroxytetradecanoyl)-D-glucosamine in the cytosol. UDP-3-O-acetylglucosamine deacetylase (EC 3.5.1.108), encoded by CCO10_RS04690 or lpxC [WP_002778660.1].
- (R)-3-Hydroxytetradecanoyl-[acyl-carrier protein] + UDP-3-O-(3-hydroxytetradecanoyl)-D-glucosamine → acyl carrier protein + proton + UDP-2,3-bis(3-hydroxytetradecanoyl)glucosamine in the cytosol. UDP-3-O-(3-hydroxymyristoyl)glucosamine acyltransferase (EC 2.3.1.191), encoded by CCO10_RS05370.
- 2,3-Bis(3-hydroxytetradecanoyl)-beta-D-glucosaminyl 1-phosphate + UDP-2,3-bis(3-hydroxytetradecanoyl)glucosamine → proton + Lipid A Disaccharide + UDP in the cytosol. Lipid A disaccaride synthase (EC 2.4.1.182), encoded by WP_002778080.1 or CCO10_RS07485.
- ATP + Lipid A Disaccharide → ADP + proton + 2,3,23-Tetrakis(beta-hydroxymyristoyl)-D-glucosaminyl-1,6-beta-D-glucosamine 1,4-bisphosphate in the cytosol. Tetraacyldisaccharide 4kinase (EC 2.7.1.130), encoded by WP_002783776.1 or CCO10_RS04775.
- Water + UDP-2,3-bis(3-hydroxytetradecanoyl)glucosamine → 2 proton + 2,3-Bis(3-hydroxytetradecanoyl)-beta-D-glucosaminyl 1-phosphate + UMP in the cytosol. UDP-sugar hydrolase (EC 3.6.1.45), no gene assigned.

Genes: CCO10_RS08630, CCO10_RS05200, CCO10_RS08625, WP_002783682.1, CCO10_RS05195, CCO10_RS08645, CCO10_RS04785, WP_002780354.1, WP_002783928.1, CCO10_RS04340, FOC43_RS04305, CCO10_RS03105, CCO10_RS07965, WP_002778080.1, CCO10_RS07485, WP_002783776.1, CCO10_RS04775, CCO10_RS05370, CCO10_RS04690, lpxC